iEKO11_1354 (pascalaldo/bigg_models_data): Pyruvate metabolism
Organism: an organism or community that the file does not name
12 reactions and 39 genes.
The model file names no subsystems; reactions are grouped by the subsystem or pathway that their identifiers have in BiGG, VMH, KEGG or MetaCyc, so a group may be only a fragment of its pathway.

1. acetate kinase (ACKr), EC 2.7.2.1, 2.7.2.15
   Acetate + ATP ⇌ Acetyl phosphate + ADP  (cytosol)
   Genes: EKO11_0602 or EKO11_1469 or EKO11_1921

2. phosphotransacetylase (PTAr), EC 2.3.1.8
   Acetyl-CoA + Phosphate ⇌ Acetyl phosphate + Coenzyme A  (cytosol)
   Genes: EKO11_1468 or EKO11_1280

3. acetyl-CoA synthetase (ACS), EC 6.2.1.1
   Acetate + ATP + Coenzyme A → Acetyl-CoA + AMP + Diphosphate  (cytosol)
   Genes: EKO11_4251

4. acetaldehyde dehydrogenase (acetylating) (ACALD), EC 1.2.1.10
   Acetaldehyde + Coenzyme A + Nicotinamide adenine dinucleotide ⇌ Acetyl-CoA + H+ + Nicotinamide adenine dinucleotide - reduced  (cytosol)
   Genes: EKO11_3491 or EKO11_2613

5. pyruvate synthase (POR5)
   Coenzyme A + 2 flavodoxin semi oxidized + Pyruvate ⇌ Acetyl-CoA + CO2 + 2 Flavodoxin reduced + H+  (cytosol)
   Genes: (EKO11_3193 and EKO11_2436) or (EKO11_0836 and EKO11_2436)

6. alcohol dehydrogenase (ethanol) (ALCD2x), EC 1.1.1.1, 1.1.1.71
   Ethanol + Nicotinamide adenine dinucleotide ⇌ Acetaldehyde + H+ + Nicotinamide adenine dinucleotide - reduced  (cytosol)
   Genes: EKO11_2342 or EKO11_2613 or EKO11_3486

7. D-lactate dehydrogenase (LDH_D), EC 1.1.1.28
   D-Lactate + Nicotinamide adenine dinucleotide ⇌ H+ + Nicotinamide adenine dinucleotide - reduced + Pyruvate  (cytosol)
   Genes: EKO11_1621 or EKO11_2433

8. pyruvate formate lyase (PFL), EC 2.3.1.54
   Coenzyme A + Pyruvate → Acetyl-CoA + Formate  (cytosol)
   Genes: (EKO11_2935 and EKO11_2934) or (EKO11_2935 and EKO11_0603) or (EKO11_4361 and EKO11_4360) or ((EKO11_2935 and EKO11_2934) and EKO11_1154)

9. Formate-hydrogen lyase (FHL)
   Formate + H+ → CO2 + H2  (cytosol)
   Genes: (EKO11_4240 and (EKO11_1253 and EKO11_1252 and EKO11_1251 and EKO11_1250 and EKO11_1249 and EKO11_1248 and EKO11_1247 and EKO11_1246 and hyfI and EKO11_1244)) or (EKO11_4240 and (EKO11_1055 and EKO11_1054 and EKO11_1247 and EKO11_1052 and EKO11_1051 and EKO11_1050)) Closed in the default model.

10. Pyruvate flavodoxin oxidoreductase (PFOR), EC 1.2.7.-, 1.2.7.1
   Coenzyme A + flavodoxin-oxidized + H+ + Pyruvate → Acetyl-CoA + CO2 + flavodoxin-reduced  (cytosol)
   Genes: (EKO11_3193 and EKO11_2436) or (EKO11_0836 and EKO11_2436)

11. (S)-Malate:(acceptor) oxidoreductase (DMALRED), EC 1.1.5.4
   Flavin adenine dinucleotide oxidized + L-Malate → Flavin adenine dinucleotide reduced + Oxaloacetate  (cytosol)
   Genes: EKO11_1545

12. oxaloacetate decarboxylase (OAADC), EC 1.1.1.38, 1.1.1.40, 4.1.1.3
   H+ + Oxaloacetate → CO2 + Pyruvate  (cytosol)
   Genes: EKO11_1920

Genes: EKO11_3491, EKO11_2613, EKO11_0602, EKO11_1469, EKO11_1921, EKO11_4251, EKO11_2342, EKO11_3486, EKO11_4240, EKO11_1253, EKO11_1252, EKO11_1251, EKO11_1250, EKO11_1249, EKO11_1248, EKO11_1247, EKO11_1246, hyfI, EKO11_1244, EKO11_1055, EKO11_1054, EKO11_1052, EKO11_1051, EKO11_1050, EKO11_1621, EKO11_2433, EKO11_1920, EKO11_2935, EKO11_2934, EKO11_0603, EKO11_4361, EKO11_4360, EKO11_1154, EKO11_3193, EKO11_2436, EKO11_0836, EKO11_1468, EKO11_1280, EKO11_1545